ARA (lmarmiesse/TIMViz): cardiolipin biosynthesis II
Organism: Arabidopsis thaliana
3 reactions and 3 genes.

reaction | equation | compartment | EC | gene rule | PMID
PHOSPHAGLYPSYN_RXN: PHOSPHAGLYPSYN-RXN | a CDP-diacylglycerol + sn-glycerol-3-phosphate → H+ + an L-1-phosphatidylglycerol-phosphate + CMP | cytosol | 2.7.8.5 | PGPS2 or PGP1 | -
PGPPHOSPHA_RXN: PGPPHOSPHA-RXN | H2O + an L-1-phosphatidylglycerol-phosphate → an L-1-phosphatidyl-glycerol + pI | cytosol | 3.1.3.27 | - | -
RXN_8141: RXN-8141 | a CDP-diacylglycerol + an L-1-phosphatidyl-glycerol → H+ + a cardiolipin + CMP | cytosol | - | CLS | -

Genes: CLS, PGPS2, PGP1